SRR9220528.asm1 (Gibbons-Lab/2021_microbiome_course_data): Phenylalanine, tyrosine and tryptophan biosynthesis
Organism: an organism or community that the file does not name
4 reactions and 2 genes.
The model file names no subsystems; reactions are grouped by the subsystem or pathway that their identifiers have in BiGG, VMH, KEGG or MetaCyc, so a group may be only a fragment of its pathway.

reaction | equation | compartment | EC | gene rule | PMID
AROH: L-Arogenate hydro-lyase | L-Arogenate => CO2 + H2O + L-Phenylalanine | cytosol | 4.2.1.51, 4.2.1.91 | k141_37_40 | -
QUIDHy: Quinate dehydrogenase  NADP | NADP+ + Quinate <=> 3-Dehydroquinate + H+ + NADPH | cytosol | - | k141_61_64 | -
SKDH_1 | 3-Dehydroshikimate + H+ + NADH => NAD+ + Shikimate | cytosol | - | k141_61_64 | -
ANS2: Anthranilate synthase 2 | Chorismate + Ammonium => Anthranilate + H2O + H+ + Pyruvate | cytosol | 4.1.3.27 | - | -

Genes: k141_37_40, k141_61_64